Diaphorobacter-nitroreducens (paromita98/RECONSTRUCTION-OF-GENOME-SCALE-METABOLIC-MODEL): isoprene biosynthesis II (engineered)
Organism: Diaphorobacter nitroreducens
4 reactions and 12 genes.

reaction | equation | compartment | EC | gene rule | PMID
rxn00178_c0: Acetyl-CoA:acetyl-CoA C-acetyltransferase | 2 Acetyl-CoA <=> CoA + Acetoacetyl-CoA | cytosol | 2.3.1.9 | NZ_CP016278_1_1199726_1200907 or NZ_CP016278_1_1257000_1255831 or NZ_CP016278_1_2636002_2634809 or NZ_CP016278_1_3091537_3090332 or NZ_CP016278_1_3112547_3111384 or NZ_CP016278_1_3206280_3207449 or NZ_CP016278_1_3730617_3731780 or NZ_CP016278_1_3777578_3778768 or NZ_CP016278_1_3934413_3935609 or NZ_CP016278_1_685629_686795 or NZ_CP016278_1_824498_825670 | -
rxn00830_c0: Isopentenyl-diphosphate delta3-delta2-isomerase | Isopentenyldiphosphate <=> DMAPP | cytosol | 5.3.3.2 | - | -
rxn00874_c0: butanoyl-CoA:acetyl-CoA C-butanoyltransferase | Acetyl-CoA + Butyryl-CoA <=> CoA + 3-Oxohexanoyl-CoA | cytosol | 2.3.1.9, 2.3.1.16 | NZ_CP016278_1_1199735_1200904 or NZ_CP016278_1_824498_825670 | -
rxn13773_c0: Isopentenyl phosphate isomerase | Isopentenyl phosphate <=> DMAP | cytosol | 5.3.3.2 | - | -